filtered-Reactions.tbl (DriesClose/Validation-PaRMMoSaHN): phosphatidylcholine biosynthesis III
Organism: an organism or community that the file does not name
3 reactions and 1 gene.

1. S-Adenosyl-L-methionine:ethanolamine-phosphate N-methyltransferase (rxn01478_c0), EC 2.1.1.103
   S-Adenosyl-L-methionine + Phosphoethanolamine <=> H+ + S-Adenosyl-homocysteine + N-Methylethanolamine phosphate  (cytosol)
   Genes: MAHDIM_05710

2. S-Adenosyl-L-methionine:phosphodimethylethanolamine N-methyltransferase (rxn04682_c0), EC 2.1.1.103
   H+ + S-Adenosyl-homocysteine + Phosphocholine => S-Adenosyl-L-methionine + Phosphodimethylethanolamine  (cytosol)
   Genes: MAHDIM_05710

3. S-Adenosyl-L-methionine:methylethanolamine phosphate N-methyltransferase (rxn04681_c0), EC 2.1.1.103
   S-Adenosyl-L-methionine + N-Methylethanolamine phosphate => H+ + S-Adenosyl-homocysteine + Phosphodimethylethanolamine  (cytosol)
   Genes: MAHDIM_05710